A KEGG organism pathway
Organism: Pseudomonas aeruginosa RP73 (Prokaryotes > Bacteria > other Gammaproteobacteria > Pseudomonas)
Projected from a reference pathway through KEGG orthologs, so not all of it need apply to this organism.

[Genes]
M062_17250: DNA polymerase III subunit epsilon [K02342; EC 2.7.7.7]
M062_09500: DNA polymerase III subunit epsilon [K02342; EC 2.7.7.7]
dnaE (M062_19260): DNA polymerase III subunit alpha [K02337; EC 2.7.7.7]
M062_08185: DNA polymerase III subunit gamma/tau [K02343; EC 2.7.7.7]
M062_15850: DNA polymerase III subunit delta' [K02341; EC 2.7.7.7]
M062_21080: DNA polymerase III subunit delta [K02340; EC 2.7.7.7]
M062_20270: DNA polymerase III subunit chi [K02339; EC 2.7.7.7]
M062_00010: DNA polymerase III subunit beta [K02338; EC 2.7.7.7]
M062_05340: DNA helicase [K02314; EC 5.6.2.3]
M062_26000: DNA helicase [K02314; EC 5.6.2.3]
M062_02900: DNA primase [K02316; EC 2.7.7.101]
M062_05255: single-stranded DNA-binding protein [K03111]
M062_22290: single-stranded DNA-binding protein [K03111]
rnhA (M062_09495): ribonuclease H [K03469; EC 3.1.26.4]
rnhB (M062_19270): ribonuclease HII [K03470; EC 3.1.26.4]
M062_28930: DNA polymerase I [K02335; EC 2.7.7.7]
M062_08170: NAD-dependent DNA ligase LigA [K01972; EC 6.5.1.2]

This pathway is DNA replication - Pseudomonas aeruginosa RP73.
KEGG pathway prp03030
Class: Genetic Information Processing > Replication and repair
